Methylcitrate cycle in Bacillus anthracis str. 'Ames Ancestor'
Subsystem of Bacillus anthracis str. 'Ames Ancestor' SEED model (ModelSEED/ProjectNotebooks), a genome-scale metabolic model of Bacillus anthracis str. 'Ames Ancestor'. It holds 6 reactions and 5 genes.

1. (2S,3R)-3-Hydroxybutane-1,2,3-tricarboxylate hydro-lyase (rxn03061), EC 4.2.1.99
   Methylisocitrate <-> H2O + cis-2-Methylaconitate  (cytosol)
   Genes: peg.3674

2. 2-Hydroxybutane-1,2,3-tricarboxylate hydro-lyase (rxn03060), EC 4.2.1.79
   2-Methylcitrate <-> H2O + cis-2-Methylaconitate  (cytosol)
   Genes: peg.2467

3. Propanoate:CoA ligase (AMP-forming) (rxn00986), EC 6.2.1.1
   PPi + Propinol adenylate -> ATP + H+ + Propionate  (cytosol)
   Genes: peg.4847

4. (2S,3R)-3-Hydroxybutane-1,2,3-tricarboxylate pyruvate-lyase (rxn00289), EC 4.1.3.30
   Methylisocitrate <-> Pyruvate + Succinate  (cytosol)
   Genes: peg.2468

5. Propinol adenylate:CoA ligase (AMP-forming) (rxn00675), EC 6.2.1.1
   CoA + Propinol adenylate -> AMP + Propionyl-CoA  (cytosol)
   Genes: peg.4847

6. 2-Methylcitrate oxaloacetate-lyase (rxn00679), EC 2.3.3.5
   H2O + Oxaloacetate + Propionyl-CoA -> CoA + H+ + 2-Methylcitrate  (cytosol)
   Genes: peg.2466

Genes: peg.3674, peg.4847, peg.2468, peg.2467, peg.2466